A KEGG organism pathway
Organism: Vibrio cholerae O1 M66-2 (Prokaryotes > Bacteria > other Gammaproteobacteria > Vibrio)
Projected from a reference pathway through KEGG orthologs, so not all of it need apply to this organism.

Genes:
* mutS (VCM66_0493): DNA mismatch repair protein MutS [K03555]
* mutL (VCM66_0329): DNA mismatch repair protein MutL [K03572]
* mutH (VCM66_0626): DNA mismatch repair protein MutH [K03573]
* uvrD (VCM66_0178): DNA helicase II [K03657; EC 5.6.2.4]
* sbcB (VCM66_1189): exodeoxyribonuclease I [K01141; EC 3.1.11.1]
* xseA (VCM66_0724): exodeoxyribonuclease VII, large subunit [K03601; EC 3.1.11.6]
* xseB (VCM66_0848): exodeoxyribonuclease, small subunit [K03602; EC 3.1.11.6]
* recJ (VCM66_2340): single-stranded-DNA-specific exonuclease RecJ [K07462; EC 3.1.-.-]
* ssb (VCM66_0382): single-strand binding protein [K03111]
* dnaE (VCM66_2168): DNA polymerase III, alpha subunit [K02337; EC 2.7.7.7]
* dnaN (VCM66_0013): DNA polymerase III, beta chain [K02338; EC 2.7.7.7]
* dnaZX (VCM66_1009): DNA polymerase III, gamma/tau subunits [K02343; EC 2.7.7.7]
* holA (VCM66_0909): DNA polymerase III, delta subunit [K02340; EC 2.7.7.7]
* holB (VCM66_1939): DNA polymerase III, delta prime subunit [K02341; EC 2.7.7.7]
* VCM66_0284: putative DNA polymerase III, epsilon subunit [K02342; EC 2.7.7.7]
* VCM66_1245: putative DNA polymerase III, epsilon subunit [K02342; EC 2.7.7.7]
* dnaQ (VCM66_2156): DNA polymerase III, epsilon subunit [K02342; EC 2.7.7.7]
* holC (VCM66_2424): DNA polymerase III, chi subunit [K02339; EC 2.7.7.7]
* holD (VCM66_0614): DNA polymerase III, psi subunit [K02344; EC 2.7.7.7]
* ligA-1 (VCM66_0927): DNA ligase [K01972; EC 6.5.1.2]
* dam (VCM66_2546): DNA adenine methylase [K06223; EC 2.1.1.72]

This pathway is Mismatch repair - Vibrio cholerae O1 M66-2.
KEGG pathway vcm03430
Class: Genetic Information Processing > Replication and repair

DNA mismatch repair (MMR) is a highly conserved biological pathway that plays a key role in maintaining genomic stability. MMR corrects DNA mismatches generated during DNA replication, thereby preventing mutations from becoming permanent in dividing cells. MMR also suppresses homologous recombination and was recently shown to play a role in DNA damage signaling. Defects in MMR are associated with genome-wide instability, predisposition to certain types of cancer including HNPCC, resistance to certain chemotherapeutic agents, and abnormalities in meiosis and sterility in mammalian systems. The Escherichia coli MMR pathway has been extensively studied and is well characterized. In E. coli, the mismatch-activated MutS-MutL-ATP complex licenses MutH to incise the nearest unmethylated GATC sequence. UvrD and an exonuclease generate a gap. This gap is filled by pol III and DNA ligase. The GATC sites are then methylated by Dam. Several human MMR proteins have been identified based on their homology to E. coli MMR proteins. These include human homologs of MutS and MutL. Although E. coli MutS and MutL proteins are homodimers, human MutS and MutL homologs are heterodimers. The role of hemimethylated dGATC sites as a signal for strand discrimination is not conserved from E. coli to human. Human MMR is presumed to be nick-directed in vivo, and is thought to discriminate daughter and template strands using a strand-specific nick.
